phospholipid biosynthesis CL(15:0cyclo/15:0cyclo/17:0cycw7c/17:0cycw7c) (PW001078)

Organism: Escherichia coli K-12 MG1655
Source: ECMDB

Reactions of these enzymes among the pathway's metabolites:
1. Dihydroxyacetone phosphate + Hydrogen Ion + NADPH => NADP + Glycerol 3-phosphate; enzyme: Glycerol-3-phosphate dehydrogenase [NAD(P)+] (gpsA)
2. DG(19:1(9Z)/18:1(9Z)/0:0) + Hydrogen Ion + Cytidine triphosphate => Pyrophosphate + CDP-DG(19:1(9Z)/18:1(9Z)); enzyme: Phosphatidate cytidylyltransferase (cdsA)
3. CDP-DG(19:1(9Z)/18:1(9Z)) + Glycerol 3-phosphate => Hydrogen Ion + Cytidine monophosphate + PGP(18:1(9Z)/18:1(9Z)); enzyme: CDP-diacylglycerol--glycerol-3-phosphate 3-phosphatidyltransferase (pgsA)
4. CDP-DG(19:1(9Z)/18:1(9Z)) + Glycerol 3-phosphate => PGP(16:0/16:0) + Cytidine monophosphate + Hydrogen Ion; enzyme: CDP-diacylglycerol--glycerol-3-phosphate 3-phosphatidyltransferase (pgsA)
5. CDP-DG(19:1(9Z)/18:1(9Z)) + L-Serine => PS(17:0/16:0) + Cytidine monophosphate + Hydrogen Ion; enzyme: CDP-diacylglycerol--serine O-phosphatidyltransferase (pssA)

Proteins:
1-acyl-sn-glycerol-3-phosphate acyltransferase (plsC, b3018, P26647); Acyl carrier protein (acpP, b1094, P0A6A8); CDP-diacylglycerol--glycerol-3-phosphate 3-phosphatidyltransferase (pgsA, b1912, P0ABF8); CDP-diacylglycerol--serine O-phosphatidyltransferase (pssA, b2585, P23830); Cardiolipin synthase C (clsC, b1046, P75919); Glycerol-3-phosphate acyltransferase (plsB, b4041, P0A7A7); Glycerol-3-phosphate dehydrogenase [NAD(P)+] (gpsA, b3608, P0A6S7); Phosphatidate cytidylyltransferase (cdsA, b0175, P0ABG1); Phosphatidylglycerophosphatase A (pgpA, b0418, P18200); Phosphatidylglycerophosphatase B (pgpB, b1278, P0A924); Phosphatidylserine decarboxylase proenzyme (psd, b4160, P0A8K1)

Metabolites:
CDP-DG(19:1(9Z)/18:1(9Z)); CL(15:0cyclo/15:0cyclo/17:0cycw7c/17:0cycw7c); Carbon dioxide; Coenzyme A; Cytidine monophosphate; Cytidine triphosphate; DG(19:1(9Z)/18:1(9Z)/0:0); Dihydroxyacetone phosphate; Ethanolamine; Glycerol 3-phosphate; Hydrogen ion; L-Serine; LPA(18:1(9Z)/0:0); NADP; NADPH; Octadecenoyl-CoA (N-C18:1CoA); PE(15:0/17:0cycw7c); PG(15:0/17:0cycw7c); PG(17:0cycw7c/17:0cycw7c); PGP(15:0/17:0cycw7c); PGP(16:0/16:0); PGP(17:0cycw7c/17:0cycw7c); PGP(18:1(9Z)/18:1(9Z)); PS(17:0/16:0); PS(19:iso/18:1(9Z)); Phosphate; Pyrophosphate; Stearoyl-CoA; Water